Path2Models BMID000000142494: Xylene degradation
Organism: Neisseria meningitidis serogroup B (strain M01-240355)
1 reaction and 1 gene.
The model assigns no subsystems; reactions are grouped by the KEGG pathway of their KEGG reaction, so a group may be only a fragment of its pathway. Arrows are two-way because the pipeline did not curate directions.

reaction | equation | compartment | EC | gene rule | PMID
2-Hydroxy-5-methyl-cis,cis-muconate 2-Oxo-5-methyl-cis-muconate isomerase | 2-Hydroxy-5-methyl-cis,cis-muconate <=> 5-methyl-2-oxo-3-hexene-1,6-dioate | intracellular | 5.3.2.- | NMBM01240355_1405 | -